Pathway: Flagellar assembly - Escherichia coli O157:H7 EC4115 (EHEC)
KEGG pathway ecf02040
Organism: Escherichia coli O157:H7 EC4115 (EHEC) (Prokaryotes > Bacteria > Enterobacteria > Escherichia)
Genes are placed on KEGG's reference pathway by orthology. The organism may not use every step.
Class: Cellular Processes > Cell motility

Genes:
  fliE (ECH74115_2712): flagellar hook-basal body complex protein [K02408]
  fliF (ECH74115_2714): flagellar M-ring protein FliF [K02409]
  fliG (ECH74115_2715): flagellar motor switch protein FliG [K02410]
  fliH (ECH74115_2716): flagellar assembly protein FliH [K02411]
  fliI (ECH74115_2717): flagellar protein export ATPase FliI [K02412; EC 7.4.2.8]
  fliJ (ECH74115_2718): flagellar protein FliJ [K02413]
  fliK (ECH74115_2719): flagellar hook-length control protein Flik [K02414]
  fliL (ECH74115_2720): flagellar basal body-associated protein FliL [K02415]
  fliM (ECH74115_2721): flagellar motor switch protein FliM [K02416]
  fliN (ECH74115_2723): flagellar motor switch protein FliN [K02417]
  fliO (ECH74115_2724): flagellar protein FliO [K02418]
  fliP (ECH74115_2725): flagellar biosynthetic protein FliP [K02419]
  fliQ (ECH74115_2726): flagellar biosynthetic protein FliQ [K02420]
  fliR (ECH74115_2727): flagellar biosynthetic protein FliR [K02421]
  flhE (ECH74115_2615): flagellar protein FlhE [K03516]
  ECH74115_0274: type III secretion protein, FHIPEP family [K02400]
  flhA (ECH74115_2616): flagellar biosynthesis protein FlhA [K02400]
  flhB (ECH74115_2617): flagellar biosynthetic protein FlhB [K02401]
  flgA (ECH74115_1451): flagella basal body P-ring formation protein FlgA [K02386]
  flgB (ECH74115_1452): flagellar basal-body rod protein FlgB [K02387]
  flgC (ECH74115_1453): flagellar basal-body rod protein FlgC [K02388]
  flgD (ECH74115_1454): flagellar hook capping protein FlgD [K02389]
  flgE (ECH74115_1455): flagellar hook protein FlgE [K02390]
  flgF (ECH74115_1456): flagellar basal-body rod protein FlgF [K02391]
  flgG (ECH74115_1457): flagellar basal-body rod protein FlgG [K02392]
  flgH (ECH74115_1458): flagellar L-ring protein FlgH [K02393]
  flgI (ECH74115_1459): flagellar P-ring protein FlgI [K02394]
  flgJ (ECH74115_1460): flagellar rod assembly protein/muramidase FlgJ [K02395]
  flgK (ECH74115_1461): flagellar hook-associated protein FlgK [K02396]
  flgL (ECH74115_1462): flagellar hook-associated protein 3 [K02397]
  ECH74115_2698: flagellin [K02406]
  fliD (ECH74115_2699): flagellar hook-associated protein 2 [K02407]
  fliS (ECH74115_2700): flagellar protein FliS [K02422]
  fliT (ECH74115_2701): flagellar protein FliT [K02423]
  motA (ECH74115_2629): chemotaxis protein MotA [K02556]
  ECH74115_0275: putative chemotaxis protein [K02557]
  motB (ECH74115_2628): chemotaxis protein MotB [K02557]
  flgM (ECH74115_1450): negative regulator of flagellin synthesis FlgM [K02398]
  flgN (ECH74115_1449): flagella synthesis protein FlgN [K02399]
  fliY (ECH74115_2694): cystine-binding periplasmic protein [K02424]
  ECH74115_2695: fliZ protein [K02425]
  rpoD (ECH74115_4380): RNA polymerase sigma factor RpoD [K03086]
  flhD (ECH74115_2631): flagellar transcriptional activator FlhD [K02403]
  flhC (ECH74115_2630): flagellar transcriptional activator FlhC [K02402]
  rpoN (ECH74115_4524): RNA polymerase sigma-54 factor [K03092]
  fliA (ECH74115_2696): RNA polymerase sigma factor for flagellar operon [K02405]
